Cardiolipin Biosynthesis CL(14:0/14:1(9Z)/18:1(9Z)/24:0) (PW008634)

Organism: Saccharomyces cerevisiae S288C
Source: YMDB

Reactions of these enzymes among the pathway's metabolites:
1. PA(14:0/14:1(9Z)) + Hydrogen Ion + Cytidine triphosphate => Pyrophosphate + CDP-DG(14:0/14:1(9Z)); enzyme: Phosphatidate cytidylyltransferase (CDS1), Phosphatidate cytidylyltransferase, mitochondrial (TAM41)
2. CDP-DG(14:0/14:1(9Z)) + Glycerol 3-phosphate => PGP(16:0/16:0) + Hydrogen Ion + Cytidine monophosphate; enzyme: CDP-diacylglycerol--glycerol-3-phosphate 3-phosphatidyltransferase (PGS1)
3. PGP(16:0/16:0) + water => phosphate + PG(16:0/16:0); enzyme: Phosphatidylglycerophosphatase GEP4, mitochondrial (GEP4)
4. PG(16:0/16:0) + CDP-DG(18:1(9Z)/24:0) => Cytidine monophosphate + Hydrogen Ion + CL(14:0/14:1(9Z)/18:1(9Z)/24:0); enzyme: Cardiolipin synthase (CRD1)
5. CL(14:0/14:1(9Z)/18:1(9Z)/24:0) => 1-MLCL(0:0/14:0/14:1(9Z)/18:1(9Z)); enzyme: Cld1p (N1P9W4)
6. 2-MLCL(14:0/14:1(9Z)/18:1(9Z)/0:0) => CL(14:0/14:1(9Z)/18:1(9Z)/24:0); enzyme: Taz1p (N1NWI7)

Proteins:
Probable 1-acyl-sn-glycerol-3-phosphate acyltransferase (SLC1, YDL052C, P33333); Glycerol-3-phosphate O-acyltransferase 1 (GPT1, YBL011W, P32784); Glycerol-3-phosphate O-acyltransferase 2 (GPT2, YKR067W, P36148); Lysophospholipid acyltransferase (ALE1, YOR175C, Q08548); CDP-diacylglycerol--glycerol-3-phosphate 3-phosphatidyltransferase (PGS1, YCL004W, P25578); Phosphatidate cytidylyltransferase (CDS1, YBR029C, P38221); Cardiolipin synthase (CRD1, YDL142C, Q07560); Lipase 5 (TGL5, YOR081C, Q12043); Lipase 4 (TGL4, YKR089C, P36165); Phosphatidylglycerophosphatase GEP4, mitochondrial (GEP4, YHR100C, P38812); Taz1p (N1NWI7); Cld1p (N1P9W4); Mitochondrial distribution and morphology protein 35 (MDM35, YKL053C-A, O60200); Mitochondrial distribution and morphology protein 10 (MDM10, YAL010C, P18409); Maintenance of mitochondrial morphology protein 1 (MMM1, YLL006W, P41800); Mitochondrial distribution and morphology protein 34 (MDM34, YGL219C, P53083); Phosphatidate cytidylyltransferase, mitochondrial (TAM41, YGR046W, P53230); Protein UPS1, mitochondrial (UPS1, YLR193C, Q05776); Lysophosphatidic acid:oleoyl-CoA acyltransferase 1 (LOA1, YPR139C, Q06508); Mitochondrial distribution and morphology protein 12 (MDM12, YOL009C, Q92328)

Metabolites:
Coenzyme A; Glycerol 3-phosphate; Pyrophosphate; LPA(16:0/0:0); Cytidine triphosphate; Palmityl-CoA; Dihydroxyacetone phosphate; Cytidine monophosphate; NADPH; NADP; hexadec-2-enoyl-CoA; palmitoyl-CoA; hydron; water; phosphate; PA(16:0/16:1(9Z)); CL(14:0/14:1(9Z)/18:1(9Z)/24:0); 1-MLCL(0:0/14:0/14:1(9Z)/18:1(9Z)); 2-MLCL(14:0/14:1(9Z)/18:1(9Z)/0:0); CDP-DG(14:0/14:1(9Z)); CDP-DG(18:1(9Z)/24:0); PA(14:0/14:1(9Z)); PGP(16:0/16:0); PG(16:0/16:0); Glycerone phosphate